S32_minglc_871_04-11-2021 (andreas-wagner-uzh/community-assembly-2022): Sulfur metabolism
Organism: an organism or community that the file does not name
5 reactions.
The model file names no subsystems; reactions are grouped by the subsystem or pathway that their identifiers have in BiGG, VMH, KEGG or MetaCyc, so a group may be only a fragment of its pathway.

reaction | equation | compartment | EC | gene rule | PMID
Methanethiol:oxygen oxidoreductase | H2O + O2 + MTTL <-> H2O2 + Formaldehyde + H2S | cytosol | - | - | -
L-Homocysteine hydrogen-sulfide-lyase (deaminating) | H2O + Homocysteine <-> NH3 + 2-Oxobutyrate + H2S | cytosol | - | - | -
Sulfur:oxygen oxidoreductase | H2O + O2 + S <-> Sulfite | cytosol | - | - | -
Sulfite:oxygen oxidoreductase | H2O2 + Sulfate -> H2O + O2 + Sulfite | cytosol | - | - | -
3'-Phospho-5'-adenylyl sulfate 3'(2')-phosphohydrolase | H2O + 3-phosphoadenylylsulfate -> Phosphate + APS | cytosol | - | - | -